Pseudomonas_A_stutzeri_MAG_01__testmultiplegenomes_RAST_fbamodel_SEED_model (TheMEMOLab/SalmonMicrobialGenomeAtlas_SMGA): genome-scale metabolic model of an organism or community that the file does not name
File Pseudomonas_A_stutzeri_MAG_01__testmultiplegenomes.RAST.fbamodel.sbml in the GitHub repository TheMEMOLab/SalmonMicrobialGenomeAtlas_SMGA.

The model has 1408 reactions, 1375 metabolites and 1085 genes. Metabolites by compartment: cytosol_0 1127, extracellular_0 248.
The model file names no subsystems; reactions are grouped by the subsystem or pathway that their identifiers have in BiGG, VMH, KEGG or MetaCyc, so a group may be only a fragment of its pathway.

Subsystems (reactions, genes):
- Reactions with no subsystem: 342, 250
- Transport: 150, 205
- Exchange and demand reactions: 126, 0
- Purine metabolism: 80, 68
- Pyrimidine metabolism: 50, 40
- Fatty acid biosynthesis: 34, 17
- Arginine and proline metabolism: 29, 40
- Porphyrin and chlorophyll metabolism: 28, 26
- Glycine, serine and threonine metabolism: 25, 46
- Pentose phosphate pathway: 19, 23
- Cysteine and methionine metabolism: 19, 22
- Phenylalanine, tyrosine and tryptophan biosynthesis: 19, 17
- Alanine, aspartate and glutamate metabolism: 18, 34
- Lipopolysaccharide biosynthesis: 18, 16
- Glycolysis / Gluconeogenesis: 17, 31
- Nicotinate and nicotinamide metabolism: 17, 19
- Ubiquinone and other terpenoid-quinone biosynthesis: 15, 15
- Fatty acid elongation: 14, 13
- Folate biosynthesis: 14, 13
- Valine, leucine and isoleucine degradation: 14, 19
- Lysine biosynthesis: 13, 10
- Fatty Acid Degradation: 12, 24
- Pantothenate and CoA biosynthesis: 12, 10
- Valine, leucine and isoleucine biosynthesis: 12, 13
- Citrate cycle (TCA cycle): 11, 14
- Glyoxylate and dicarboxylate metabolism: 11, 29
- Histidine metabolism: 11, 18
- Terpenoid backbone biosynthesis: 11, 7
- Starch and sucrose metabolism: 10, 10
- Benzoate degradation: 10, 20
- Riboflavin metabolism: 9, 6
- Nitrogen metabolism: 9, 15
- Thiamine metabolism: 9, 6
- One carbon pool by folate: 9, 10
- Pyruvate metabolism: 8, 10
- Fructose and mannose metabolism: 8, 9
- Vitamin B6 metabolism: 8, 9
- biotin biosynthesis I: 8, 6
- Phenylalanine metabolism: 7, 25
- Peptidoglycan biosynthesis: 7, 6
- Glycerophospholipid metabolism: 6, 6
- Propanoate metabolism: 6, 12
- Streptomycin biosynthesis: 6, 11
- Glutathione metabolism: 6, 11
- Amino sugar and nucleotide sugar metabolism: 6, 5
- Methane metabolism: 5, 5
- beta-Alanine metabolism: 5, 11
- molybdenum cofactor biosynthesis: 5, 6
- Sulfur metabolism: 4, 11
- Lysine degradation: 4, 3
- Carotenoid biosynthesis: 4, 2
- Ascorbate and aldarate metabolism: 4, 4
- superpathway of chorismate metabolism: 4, 4
- Biotin metabolism: 4, 5
- Carbon fixation in photosynthetic organisms: 3, 3
- Glycerolipid metabolism: 3, 14
- Pentose and glucuronate interconversions: 3, 3
- D-Glutamine and D-glutamate metabolism: 3, 3
- adenosylcobalamin biosynthesis II (aerobic): 3, 4
- Synthesis and degradation of ketone bodies: 3, 4
- glycerol-3-phosphate to cytochrome bo oxidase electron transfer: 2, 2
- Taurine and hypotaurine metabolism: 2, 2
- Carbon fixation pathways in prokaryotes: 2, 3
- aerobic respiration I (cytochrome c): 2, 8
- Butanoate metabolism: 2, 6
- Lipid A-core biosynthesis (E. coli K-12): 2, 2
- Inositol phosphate metabolism: 2, 2
- Tyrosine metabolism: 2, 2
- catechol degradation to beta-ketoadipate: 2, 2
- Lipoic acid metabolism: 2, 1
- Galactose metabolism: 2, 4
- D-Alanine metabolism: 2, 2
- Tryptophan metabolism: 2, 2
- long-chain fatty acid activation: 2, 4
- bis(guanylyl molybdenum cofactor) biosynthesis: 2, 1
- S-methyl-5'-thioadenosine degradation III: 2, 3
- (aminomethyl)phosphonate degradation: 1, 1
- glycerol degradation I: 1, 1
- superoxide radicals degradation: 1, 3
- TCA cycle VII (acetate-producers): 1, 1
- ATP biosynthesis: 1, 9
- superpathway of methylglyoxal degradation: 1, 1
- pentose phosphate pathway (oxidative branch) I: 1, 3
- methanogenesis from H2 and CO2: 1, 1
- Biosynthesis of siderophore group nonribosomal peptides: 1, 4
- superpathway of (Kdo)2-lipid A biosynthesis: 1, 1
- sporopollenin precursors biosynthesis: 1, 1
- poly(ribitol phosphate) wall teichoic acid biosynthesis I (B. subtilis): 1, 1
- Cyanoamino acid metabolism: 1, 2
- L-lysine biosynthesis I: 1, 1
- superpathway of phospholipid biosynthesis I (bacteria): 1, 1
- Aminobenzoate degradation: 1, 2
- Butirosin and neomycin biosynthesis: 1, 1
- rubber biosynthesis: 1, 1
- glycerol degradation V: 1, 1
- formaldehyde oxidation II (glutathione-dependent): 1, 2
- Geraniol degradation: 1, 1
- acetoin degradation: 1, 2
- Biosynthesis of unsaturated fatty acids: 1, 1
- phenylmercury acetate degradation: 1, 5
- Selenocompound metabolism: 1, 1
- L-valine degradation I: 1, 1
- Caprolactam degradation: 1, 2
- Styrene degradation: 1, 2
- trehalose biosynthesis I: 1, 1
- superpathway of histidine, purine, and pyrimidine biosynthesis: 1, 1
- 9-decynoate biosynthesis: 1, 3
- superpathway of purine nucleotides de novo biosynthesis II: 1, 1
- thiamine diphosphate biosynthesis I (E. coli): 1, 1
- thiazole biosynthesis II (aerobic bacteria): 1, 1
- L-lysine degradation VII: 1, 0
- cytidylyl molybdenum cofactor biosynthesis: 1, 1
- prenylated FMNH2 biosynthesis: 1, 1
- biotin biosynthesis II: 1, 2
- guanylyl molybdenum cofactor biosynthesis: 1, 1
- pyruvate fermentation to acetate and lactate I: 1, 4
- methylerythritol phosphate pathway I: 1, 1
- cyanophycin metabolism: 1, 1
- lipoate biosynthesis and incorporation III (Bacillus): 1, 1
- pyoverdine I biosynthesis: 1, 1
- glycogen degradation I: 1, 2
- iron reduction and absorption: 1, 0

Biomass reaction GramNegativeBiomass auto biomass: 0.00280616 Heme + 0.00280616 Spermidine + 0.0761465 L-Cysteine + 0.200831 L-Aspartate + 0.00280616 K+ + 0.00280616 S-Adenosyl-L-methionine + 0.0250106 Bactoprenyl diphosphate + 0.211073 L-Threonine + 0.0114691 dATP + 0.00280616 Cl- + 0.0908319 UTP + 0.0311453 phosphatidylethanolamine dioctadecanoyl + 0.00280616 Pyridoxal phosphate + 0.0841036 CTP + 0.246697 L-Arginine + 0.00280616 Zn2+ + 0.00280616 2-Demethylmenaquinone 8 + 0.00280616 Mn2+ + 0.200831 L-Asparagine + 0.0250106 Peptidoglycan polymer (n subunits) + 40.1102 ATP + 0.127801 L-Methionine + 0.219088 L-Glutamine + 0.0311453 Stearoylcardiolipin (B. subtilis) + 0.0792636 L-Histidine + 0.00280616 fe3 + 0.00280616 Menaquinone 8 + 0.00280616 NADP + 0.154519 L-Phenylalanine + 0.0472019 L-Tryptophan + 0.00280616 TPP + 0.179456 L-Serine + 0.00280616 Ca2+ + 0.352233 L-Valine + 0.0250106 core oligosaccharide lipid A + 0.00280616 CoA + 0.00280616 FMN + 0.184355 L-Proline + 0.135407 GTP + 0.0311453 Phosphatidylglycerol dioctadecanoyl + 0.00280616 10-Formyltetrahydrofolate + 0.427934 L-Alanine + 0.00280616 Co2+ + 0.00280616 UDP-N-acetylglucosamine + 0.00280616 GSH + 0.00280616 FAD + 0.00280616 5-Methyltetrahydrofolate + RNA transcription + 0.00280616 BIOT + 0.00280616 Cu2+ + 0.00280616 Siroheme + 0.00280616 Fe2+ + 0.375389 L-Leucine + 0.241799 L-Isoleucine + 0.00280616 NAD + 0.00280616 Riboflavin + 0.50987 Glycine + 0.219088 L-Glutamate + DNA replication + 0.120677 L-Tyrosine + 0.00280616 Calomide + 0.00280616 Sulfate + 0.00280616 Mg + 0.0114691 TTP + 0.00280616 Putrescine + 0.0205675 dGTP + 0.0205675 dCTP + 0.285438 L-Lysine + 0.00280616 Tetrahydrofolate + 0.00280616 Ubiquinone-8 + 35.5403 H2O + 0.00280616 ACP + Protein biosynthesis => 0.00280616 Dimethylbenzimidazole + 40 H+ + 0.484591 PPi + 0.00280616 Cobinamide + 0.00280616 apo-ACP + 0.0250106 Peptidoglycan polymer (n-1 subunits) + 39.9972 Phosphate + 40 ADP + Biomass